Pseudomonas putida KT2440 (brsynth/rptools): seed:Pyridoxin (Vitamin B6) Biosynthesis
Organism: Pseudomonas putida KT2440
6 reactions and 6 genes.

reaction | equation | compartment | EC | gene rule | PMID
R1D0E6BA2 | H(+) + pyruvate + D-glyceraldehyde 3-phosphate → CO2 + 1-deoxy-D-xylulose 5-phosphate | cytoplasm | 2.2.1.7 | DXS_PSEPK | -
R40B2620 | H2O + pyridoxine 5'-phosphate(2-) → pyridoxine + phosphate | cytoplasm | 3.1.3.74 | PDXY_PSEPK | -
R9A4262A | O2 + pyridoxine 5'-phosphate(2-) → pyridoxal 5'-phosphate + H2O2 | cytoplasm | 1.4.3.5 | PDXH_PSEPK | -
RE9474F1A | 2 H(+) + NADH + 4-phospho-D-erythronate ⇌ H2O + D-erythrose 4-phosphate + NAD(+) | cytoplasm | 1.2.1.72 | Q88D63_PSEPK | -
RCB88A99D | 4-phospho-D-erythronate + NAD(+) ⇌ H(+) + NADH + (R)-3-hydroxy-2-oxo-4-phosphonooxybutanoate | cytoplasm | 1.1.1.290 | PDXB_PSEPK | -
RB62274B5 | (R)-3-hydroxy-2-oxo-4-phosphonooxybutanoate + L-glutamate ⇌ 2-oxoglutarate + 4-(phosphonooxy)-L-threonine | cytoplasm | 2.6.1.52 | SERC_PSEPK | -